Synechocystis sp. PCC 6803 (krotlkpt/syn6803): Cysteine Metabolism
Organism: Synechocystis sp. PCC 6803
6 reactions and 8 genes.
The model file names no subsystems; reactions are grouped by the subsystem or pathway that their identifiers have in BiGG, VMH, KEGG or MetaCyc, so a group may be only a fragment of its pathway.

reaction | equation | compartment | EC | gene rule | PMID
SERAT: Serine O-acetyltransferase | L-Serine + Acetyl-CoA -> O-Acetyl-L-serine + CoA | cytosol | 2.3.1.30 | slr1348 | -
CYSS_2: Cysteine synthase | O-Acetyl-L-serine + Hydrogen sulfide -> L-Cysteine + Acetate | cytosol | 2.5.1.47 | slr1842 or sll0712 | -
ADSK: Adenylyl-sulfate kinase | ATP + Adenylyl sulfate -> ADP + 3'-Phosphoadenylyl sulfate + H+ | cytosol | 2.7.1.25 | slr0676 | -
PAPSR: Phosphoadenylyl-sulfate reductase (thioredoxin) | Thioredoxin + 3'-Phosphoadenylyl sulfate -> Thioredoxin disulfide + Sulfite + Adenosine 3',5'-bisphosphate + 2 H+ | cytosol | 1.8.4.8 | slr1791 | -
BPNT: 3',5'-bisphosphate nucleotidase | Adenosine 3',5'-bisphosphate + H2O -> AMP + Orthophosphate | cytosol | 3.1.3.7 | sll0895 | -
AMPTASECG: Alanyl aminopeptidase (cys-gly) | Cys-Gly + H2O -> L-Cysteine + Glycine | cytosol | 3.4.11.1 | sll1343 or sll2001 | -